One subsystem of 1747.94 (emmamglass/PATHGENN), a genome-scale metabolic model of Cutibacterium acnes: 7 reactions and 11 genes.
The model file names no subsystems; reactions are grouped by the subsystem or pathway that their identifiers have in BiGG, VMH, KEGG or MetaCyc, so a group may be only a fragment of its pathway.
Identifiers like reh:H16_B1699 are KEGG genes, often of other species, which seem to stand in for this genome's matching genes.

1. primary_alcohol:NAD+ oxidoreductase, EC 1.1.1.1, 1.1.1.71
   1-Alcohol + NAD <-> RCHO + NADH + H+  (cytosol)
   Genes: reh:H16_B1699 or wei:EQG49_11970 or ngg:RG540_CH02840 or msg:MSMEI_6651 or bul:BW21_1944

2. Aldehyde:NAD+ oxidoreductase, EC 1.2.1.3, 1.2.1.5
   H2O + NAD + RCHO <-> Fatty acid + NADH + 2 H+  (cytosol)
   Genes: sld:T261_0279

3. Butanoyl-CoA:oxygen 2-oxidoreductase, EC 1.3.3.6, 1.3.8.1, 1.3.99.-
   Butyryl-CoA + FAD <-> Crotonyl-CoA + FADH2  (cytosol)
   Genes: fnu:FN1424 or gtn:GTNG_3338 or cdo:CDOO_09020

4. Probable Enoyl-Coa Hydratase/Isomerase, EC 4.2.1.-, 4.2.1.17, 4.2.1.55
   H2O + Crotonyl-CoA <-> (S)-3-Hydroxybutyryl-CoA  (cytosol)
   Genes: dex:HWD60_13890 or pad:TIIST44_02280

5. Lauroyl-CoA:(acceptor) 2,3-oxidoreductase, EC 1.3.3.6, 1.3.99.-, 1.3.99.13
   FADH2 + (2E)-Dodecenoyl-CoA -> Lauroyl-CoA + FAD  (cytosol)
   Genes: cdo:CDOO_09020

6. Octanoyl-CoA:oxygen 2-oxidoreductase, EC 1.3.3.6, 1.3.99.-, 1.3.99.13
   FADH2 + (2E)-Octenoyl-CoA -> Octanoyl-CoA + FAD  (cytosol)
   Genes: cdo:CDOO_09020

7. Decanoyl-CoA:(acceptor) 2,3-oxidoreductase, EC 1.3.3.6, 1.3.99.-, 1.3.99.13
   FADH2 + (2E)-Decenoyl-CoA -> Decanoyl-CoA + FAD  (cytosol)
   Genes: cdo:CDOO_09020

Subsystem: Fatty Acid Degradation